One subsystem of Burkholderia_xenovorans_LB400_SEED_model (yw595/SEED), a genome-scale metabolic model of Paraburkholderia xenovorans LB400: 9 reactions and 13 genes.

1. N2-Acetyl-L-ornithine:2-oxoglutarate aminotransferase, EC 2.6.1.11
   2-Oxoglutarate + N-Acetylornithine <=> L-Glutamate + 2-Acetamido-5-oxopentanoate  (cytosol)
   Genes: peg.5035

2. Acetyl-CoA:L-glutamate N-acetyltransferase, EC 2.3.1.1
   Acetyl-CoA + L-Glutamate => CoA + H+ + N-Acetyl-L-glutamate  (cytosol)
   Genes: (peg.491) or (peg.5634)

3. N2-Acetyl-L-ornithine:L-glutamate N-acetyltransferase, EC 2.3.1.35
   L-Glutamate + N-Acetylornithine <=> Ornithine + N-Acetyl-L-glutamate  (cytosol)
   Genes: peg.491

4. Carbamoyl-phosphate:L-ornithine carbamoyltransferase, EC 2.1.3.3
   Ornithine + Carbamoylphosphate => Phosphate + 2 H+ + Citrulline  (cytosol)
   Genes: (peg.5105) or (peg.6211) or (peg.8289)

5. L-Citrulline:L-aspartate ligase (AMP-forming), EC 6.3.4.5
   ATP + L-Aspartate + Citrulline <=> PPi + AMP + L-Argininosuccinate  (cytosol)
   Genes: peg.5106

6. N-(L-Argininosuccinate) arginie-lyase, EC 4.3.2.1
   L-Argininosuccinate <=> L-Arginine + Fumarate  (cytosol)
   Genes: peg.246

7. N2-Acetyl-L-ornithine amidohydrolase, EC 3.5.1.16
   H2O + N-Acetylornithine <=> Acetate + Ornithine  (cytosol)
   Genes: (peg.2384) or (peg.296) or (peg.4665)

8. ATP:N-acetyl-L-glutamate 5-phosphotransferase, EC 2.7.2.8
   ATP + H+ + N-Acetyl-L-glutamate <=> ADP + n-acetylglutamyl-phosphate  (cytosol)
   Genes: peg.7103

9. N-Acetyl-L-glutamate-5-semialdehyde:NADP+ 5-oxidoreductase, EC 1.2.1.38
   NADPH + n-acetylglutamyl-phosphate => NADP + Phosphate + 2-Acetamido-5-oxopentanoate  (cytosol)
   Genes: peg.1855

Genes: peg.246, peg.5035, peg.491, peg.5634, peg.1855, peg.5106, peg.5105, peg.6211, peg.8289, peg.2384, peg.296, peg.4665, peg.7103

Subsystem: Arginine Biosynthesis